One subsystem of Bacteroides sp. D2 (cgj-tang/MAMBO_MCMC_run), a genome-scale metabolic model of Bacteroides sp. D2: 3 reactions and 5 genes.
The model file names no subsystems; reactions are grouped by the subsystem or pathway that their identifiers have in BiGG, VMH, KEGG or MetaCyc, so a group may be only a fragment of its pathway.

- (R)-Acetoin + CoA + NAD+ <=> acetaldehyde + Acetyl-CoA + H+ + NADH in the cytosol. acetoin dehydrogenase complex (EC 2.3.1.190), encoded by 0000000.0.peg.551 [g47] and 0000000.0.peg.552 [g48] and 0000000.0.peg.554 [g49].
- ATP + butyrate <=> ADP + Butanoyl phosphate in the cytosol. Butyrate kinase, reversible (EC 2.7.2.7), encoded by 0000000.0.peg.4927 [g195].
- Butanoyl-CoA + phosphate <=> Butanoyl phosphate + CoA in the cytosol. Phosphate butyryltransferase (EC 2.3.1.19), encoded by 0000000.0.peg.4926 [g605].

Genes: 0000000.0.peg.551, 0000000.0.peg.552, 0000000.0.peg.554, 0000000.0.peg.4927, 0000000.0.peg.4926

Subsystem: Butanoate metabolism